pcSecPichia_NG (edkerk/pcSecYeastSpecies): Reactions with no subsystem (part 112 of 116)
Organism: Komagataella phaffii GS115
18053 reactions and 849 genes.

17893. r_PAS_chr2-1_0222_peptide_translation
   3058 H2O + 1529 ATP + 1529 GTP + 18 L-Tyrosyl-tRNA(Tyr) + 35 L-Alanyl-tRNA(Ala) + 30 L-Arginyl-tRNA(Arg) + 42 L-Asparaginyl-tRNA(Asn) + 2 L-Cysteinyl-tRNA(Cys) + 23 L-Glutaminyl-tRNA(Gln) + 41 Glycyl-tRNA(Gly) + 17 L-Histidyl-tRNA(His) + 43 L-Isoleucyl-tRNA(Ile) + 80 L-Leucyl-tRNA(Leu) + 52 L-Lysine-tRNA (Lys) + 16 L-Methionyl-tRNA (Met) + 37 L-Phenylalanyl-tRNA(Phe) + 24 L-Prolyl-tRNA(Pro) + 73 L-Seryl-tRNA(Ser) + 49 L-Threonyl-tRNA(Thr) + 12 L-Tryptophanyl-tRNA(Trp) + 80 L-Valyl-tRNA(Val) + 52 L-Aspartyl-tRNA(Asp) + 38 L-Glutamyl-tRNA(Glu) => 3058 H+ + 3058 Phosphate + 1529 ADP + 1529 GDP + 18 tRNA(Tyr) + 35 tRNA(Ala) + 30 tRNA(Arg) + 42 tRNA(Asn) + 2 tRNA(Cys) + 23 tRNA(Gln) + 41 tRNA(Gly) + 17 tRNA(His) + 43 tRNA(Ile) + 80 tRNA(Leu) + 52 tRNA(Lys) + 16 tRNA(Met) + 37 tRNA(Phe) + 24 tRNA(Pro) + 73 tRNA(Ser) + 49 tRNA(Thr) + 12 tRNA(Trp) + 80 tRNA(Val) + 52 tRNA(Asp) + 38 tRNA (Glu) + PAS_chr2-1_0222_peptide  (cytoplasm)

17894. r_PAS_chr2-1_0234_peptide_translation
   906 H2O + 453 ATP + 453 GTP + 6 L-Tyrosyl-tRNA(Tyr) + 9 L-Alanyl-tRNA(Ala) + 19 L-Arginyl-tRNA(Arg) + 8 L-Asparaginyl-tRNA(Asn) + 8 L-Glutaminyl-tRNA(Gln) + 15 Glycyl-tRNA(Gly) + 6 L-Histidyl-tRNA(His) + 9 L-Isoleucyl-tRNA(Ile) + 18 L-Leucyl-tRNA(Leu) + 28 L-Lysine-tRNA (Lys) + 7 L-Methionyl-tRNA (Met) + 3 L-Phenylalanyl-tRNA(Phe) + 11 L-Prolyl-tRNA(Pro) + 14 L-Seryl-tRNA(Ser) + 8 L-Threonyl-tRNA(Thr) + 3 L-Tryptophanyl-tRNA(Trp) + 16 L-Valyl-tRNA(Val) + 15 L-Aspartyl-tRNA(Asp) + 23 L-Glutamyl-tRNA(Glu) => 906 H+ + 906 Phosphate + 453 ADP + 453 GDP + 6 tRNA(Tyr) + 9 tRNA(Ala) + 19 tRNA(Arg) + 8 tRNA(Asn) + 8 tRNA(Gln) + 15 tRNA(Gly) + 6 tRNA(His) + 9 tRNA(Ile) + 18 tRNA(Leu) + 28 tRNA(Lys) + 7 tRNA(Met) + 3 tRNA(Phe) + 11 tRNA(Pro) + 14 tRNA(Ser) + 8 tRNA(Thr) + 3 tRNA(Trp) + 16 tRNA(Val) + 15 tRNA(Asp) + 23 tRNA (Glu) + PAS_chr2-1_0234_peptide  (cytoplasm)

17895. r_PAS_chr2-1_0245_peptide_translation
   1646 H2O + 823 ATP + 823 GTP + 3 L-Tyrosyl-tRNA(Tyr) + 25 L-Alanyl-tRNA(Ala) + 28 L-Arginyl-tRNA(Arg) + 20 L-Asparaginyl-tRNA(Asn) + 22 L-Glutaminyl-tRNA(Gln) + 17 Glycyl-tRNA(Gly) + 6 L-Histidyl-tRNA(His) + 19 L-Isoleucyl-tRNA(Ile) + 27 L-Leucyl-tRNA(Leu) + 80 L-Lysine-tRNA (Lys) + 8 L-Methionyl-tRNA (Met) + 9 L-Phenylalanyl-tRNA(Phe) + 11 L-Prolyl-tRNA(Pro) + 27 L-Seryl-tRNA(Ser) + 13 L-Threonyl-tRNA(Thr) + 2 L-Tryptophanyl-tRNA(Trp) + 12 L-Valyl-tRNA(Val) + 32 L-Aspartyl-tRNA(Asp) + 50 L-Glutamyl-tRNA(Glu) => 1646 H+ + 1646 Phosphate + 823 ADP + 823 GDP + 3 tRNA(Tyr) + 25 tRNA(Ala) + 28 tRNA(Arg) + 20 tRNA(Asn) + 22 tRNA(Gln) + 17 tRNA(Gly) + 6 tRNA(His) + 19 tRNA(Ile) + 27 tRNA(Leu) + 80 tRNA(Lys) + 8 tRNA(Met) + 9 tRNA(Phe) + 11 tRNA(Pro) + 27 tRNA(Ser) + 13 tRNA(Thr) + 2 tRNA(Trp) + 12 tRNA(Val) + 32 tRNA(Asp) + 50 tRNA (Glu) + PAS_chr2-1_0245_peptide  (cytoplasm)

17896. r_PAS_chr2-1_0267_peptide_translation
   3514 H2O + 1757 ATP + 1757 GTP + 27 L-Tyrosyl-tRNA(Tyr) + 56 L-Alanyl-tRNA(Ala) + 50 L-Arginyl-tRNA(Arg) + 39 L-Asparaginyl-tRNA(Asn) + 9 L-Cysteinyl-tRNA(Cys) + 29 L-Glutaminyl-tRNA(Gln) + 56 Glycyl-tRNA(Gly) + 20 L-Histidyl-tRNA(His) + 54 L-Isoleucyl-tRNA(Ile) + 79 L-Leucyl-tRNA(Leu) + 43 L-Lysine-tRNA (Lys) + 12 L-Methionyl-tRNA (Met) + 56 L-Phenylalanyl-tRNA(Phe) + 25 L-Prolyl-tRNA(Pro) + 80 L-Seryl-tRNA(Ser) + 44 L-Threonyl-tRNA(Thr) + 13 L-Tryptophanyl-tRNA(Trp) + 68 L-Valyl-tRNA(Val) + 62 L-Aspartyl-tRNA(Asp) + 56 L-Glutamyl-tRNA(Glu) => 3514 H+ + 3514 Phosphate + 1757 ADP + 1757 GDP + 27 tRNA(Tyr) + 56 tRNA(Ala) + 50 tRNA(Arg) + 39 tRNA(Asn) + 9 tRNA(Cys) + 29 tRNA(Gln) + 56 tRNA(Gly) + 20 tRNA(His) + 54 tRNA(Ile) + 79 tRNA(Leu) + 43 tRNA(Lys) + 12 tRNA(Met) + 56 tRNA(Phe) + 25 tRNA(Pro) + 80 tRNA(Ser) + 44 tRNA(Thr) + 13 tRNA(Trp) + 68 tRNA(Val) + 62 tRNA(Asp) + 56 tRNA (Glu) + PAS_chr2-1_0267_peptide  (cytoplasm)

17897. r_PAS_chr2-1_0291_peptide_translation
   1114 H2O + 557 ATP + 557 GTP + 9 L-Tyrosyl-tRNA(Tyr) + 28 L-Alanyl-tRNA(Ala) + 14 L-Arginyl-tRNA(Arg) + 13 L-Asparaginyl-tRNA(Asn) + 15 L-Glutaminyl-tRNA(Gln) + 21 Glycyl-tRNA(Gly) + 5 L-Histidyl-tRNA(His) + 10 L-Isoleucyl-tRNA(Ile) + 30 L-Leucyl-tRNA(Leu) + 12 L-Lysine-tRNA (Lys) + 5 L-Methionyl-tRNA (Met) + 7 L-Phenylalanyl-tRNA(Phe) + 9 L-Prolyl-tRNA(Pro) + 18 L-Seryl-tRNA(Ser) + 18 L-Threonyl-tRNA(Thr) + L-Tryptophanyl-tRNA(Trp) + 20 L-Valyl-tRNA(Val) + 25 L-Aspartyl-tRNA(Asp) + 18 L-Glutamyl-tRNA(Glu) => 1114 H+ + 1114 Phosphate + 557 ADP + 557 GDP + 9 tRNA(Tyr) + 28 tRNA(Ala) + 14 tRNA(Arg) + 13 tRNA(Asn) + 15 tRNA(Gln) + 21 tRNA(Gly) + 5 tRNA(His) + 10 tRNA(Ile) + 30 tRNA(Leu) + 12 tRNA(Lys) + 5 tRNA(Met) + 7 tRNA(Phe) + 9 tRNA(Pro) + 18 tRNA(Ser) + 18 tRNA(Thr) + tRNA(Trp) + 20 tRNA(Val) + 25 tRNA(Asp) + 18 tRNA (Glu) + PAS_chr2-1_0291_peptide  (cytoplasm)

17898. r_PAS_chr2-1_0362_peptide_translation
   482 H2O + 241 ATP + 241 GTP + 4 L-Tyrosyl-tRNA(Tyr) + 14 L-Alanyl-tRNA(Ala) + 19 L-Arginyl-tRNA(Arg) + 7 L-Asparaginyl-tRNA(Asn) + 5 L-Cysteinyl-tRNA(Cys) + 2 L-Glutaminyl-tRNA(Gln) + 3 Glycyl-tRNA(Gly) + 3 L-Histidyl-tRNA(His) + 5 L-Isoleucyl-tRNA(Ile) + 6 L-Leucyl-tRNA(Leu) + 12 L-Lysine-tRNA (Lys) + 3 L-Methionyl-tRNA (Met) + 2 L-Phenylalanyl-tRNA(Phe) + 6 L-Prolyl-tRNA(Pro) + 7 L-Seryl-tRNA(Ser) + 2 L-Threonyl-tRNA(Thr) + 11 L-Valyl-tRNA(Val) + 4 L-Aspartyl-tRNA(Asp) + 5 L-Glutamyl-tRNA(Glu) => 482 H+ + 482 Phosphate + 241 ADP + 241 GDP + 4 tRNA(Tyr) + 14 tRNA(Ala) + 19 tRNA(Arg) + 7 tRNA(Asn) + 5 tRNA(Cys) + 2 tRNA(Gln) + 3 tRNA(Gly) + 3 tRNA(His) + 5 tRNA(Ile) + 6 tRNA(Leu) + 12 tRNA(Lys) + 3 tRNA(Met) + 2 tRNA(Phe) + 6 tRNA(Pro) + 7 tRNA(Ser) + 2 tRNA(Thr) + 11 tRNA(Val) + 4 tRNA(Asp) + 5 tRNA (Glu) + PAS_chr2-1_0362_peptide  (cytoplasm)

17899. r_PAS_chr2-1_0378_peptide_translation
   1742 H2O + 871 ATP + 871 GTP + 10 L-Tyrosyl-tRNA(Tyr) + 40 L-Alanyl-tRNA(Ala) + 29 L-Arginyl-tRNA(Arg) + 15 L-Asparaginyl-tRNA(Asn) + 3 L-Cysteinyl-tRNA(Cys) + 11 L-Glutaminyl-tRNA(Gln) + 26 Glycyl-tRNA(Gly) + 7 L-Histidyl-tRNA(His) + 27 L-Isoleucyl-tRNA(Ile) + 46 L-Leucyl-tRNA(Leu) + 34 L-Lysine-tRNA (Lys) + 10 L-Methionyl-tRNA (Met) + 15 L-Phenylalanyl-tRNA(Phe) + 19 L-Prolyl-tRNA(Pro) + 25 L-Seryl-tRNA(Ser) + 26 L-Threonyl-tRNA(Thr) + 2 L-Tryptophanyl-tRNA(Trp) + 34 L-Valyl-tRNA(Val) + 20 L-Aspartyl-tRNA(Asp) + 36 L-Glutamyl-tRNA(Glu) => 1742 H+ + 1742 Phosphate + 871 ADP + 871 GDP + 10 tRNA(Tyr) + 40 tRNA(Ala) + 29 tRNA(Arg) + 15 tRNA(Asn) + 3 tRNA(Cys) + 11 tRNA(Gln) + 26 tRNA(Gly) + 7 tRNA(His) + 27 tRNA(Ile) + 46 tRNA(Leu) + 34 tRNA(Lys) + 10 tRNA(Met) + 15 tRNA(Phe) + 19 tRNA(Pro) + 25 tRNA(Ser) + 26 tRNA(Thr) + 2 tRNA(Trp) + 34 tRNA(Val) + 20 tRNA(Asp) + 36 tRNA (Glu) + PAS_chr2-1_0378_peptide  (cytoplasm)

17900. r_PAS_chr2-1_0380_peptide_translation
   2030 H2O + 1015 ATP + 1015 GTP + 13 L-Tyrosyl-tRNA(Tyr) + 37 L-Alanyl-tRNA(Ala) + 30 L-Arginyl-tRNA(Arg) + 25 L-Asparaginyl-tRNA(Asn) + 13 L-Cysteinyl-tRNA(Cys) + 21 L-Glutaminyl-tRNA(Gln) + 19 Glycyl-tRNA(Gly) + 12 L-Histidyl-tRNA(His) + 30 L-Isoleucyl-tRNA(Ile) + 47 L-Leucyl-tRNA(Leu) + 29 L-Lysine-tRNA (Lys) + 12 L-Methionyl-tRNA (Met) + 19 L-Phenylalanyl-tRNA(Phe) + 21 L-Prolyl-tRNA(Pro) + 29 L-Seryl-tRNA(Ser) + 27 L-Threonyl-tRNA(Thr) + 4 L-Tryptophanyl-tRNA(Trp) + 38 L-Valyl-tRNA(Val) + 39 L-Aspartyl-tRNA(Asp) + 42 L-Glutamyl-tRNA(Glu) => 2030 H+ + 2030 Phosphate + 1015 ADP + 1015 GDP + 13 tRNA(Tyr) + 37 tRNA(Ala) + 30 tRNA(Arg) + 25 tRNA(Asn) + 13 tRNA(Cys) + 21 tRNA(Gln) + 19 tRNA(Gly) + 12 tRNA(His) + 30 tRNA(Ile) + 47 tRNA(Leu) + 29 tRNA(Lys) + 12 tRNA(Met) + 19 tRNA(Phe) + 21 tRNA(Pro) + 29 tRNA(Ser) + 27 tRNA(Thr) + 4 tRNA(Trp) + 38 tRNA(Val) + 39 tRNA(Asp) + 42 tRNA (Glu) + PAS_chr2-1_0380_peptide  (cytoplasm)

17901. r_PAS_chr2-1_0410_peptide_translation
   1166 H2O + 583 ATP + 583 GTP + 5 L-Tyrosyl-tRNA(Tyr) + 20 L-Alanyl-tRNA(Ala) + 11 L-Arginyl-tRNA(Arg) + 17 L-Asparaginyl-tRNA(Asn) + 5 L-Cysteinyl-tRNA(Cys) + 13 L-Glutaminyl-tRNA(Gln) + 6 Glycyl-tRNA(Gly) + 5 L-Histidyl-tRNA(His) + 21 L-Isoleucyl-tRNA(Ile) + 25 L-Leucyl-tRNA(Leu) + 33 L-Lysine-tRNA (Lys) + 11 L-Methionyl-tRNA (Met) + 9 L-Phenylalanyl-tRNA(Phe) + 16 L-Prolyl-tRNA(Pro) + 27 L-Seryl-tRNA(Ser) + 15 L-Threonyl-tRNA(Thr) + 4 L-Tryptophanyl-tRNA(Trp) + 16 L-Valyl-tRNA(Val) + 13 L-Aspartyl-tRNA(Asp) + 19 L-Glutamyl-tRNA(Glu) => 1166 H+ + 1166 Phosphate + 583 ADP + 583 GDP + 5 tRNA(Tyr) + 20 tRNA(Ala) + 11 tRNA(Arg) + 17 tRNA(Asn) + 5 tRNA(Cys) + 13 tRNA(Gln) + 6 tRNA(Gly) + 5 tRNA(His) + 21 tRNA(Ile) + 25 tRNA(Leu) + 33 tRNA(Lys) + 11 tRNA(Met) + 9 tRNA(Phe) + 16 tRNA(Pro) + 27 tRNA(Ser) + 15 tRNA(Thr) + 4 tRNA(Trp) + 16 tRNA(Val) + 13 tRNA(Asp) + 19 tRNA (Glu) + PAS_chr2-1_0410_peptide  (cytoplasm)

17902. r_PAS_chr2-1_0481_peptide_translation
   582 H2O + 291 ATP + 291 GTP + L-Tyrosyl-tRNA(Tyr) + 16 L-Alanyl-tRNA(Ala) + 16 L-Arginyl-tRNA(Arg) + 2 L-Asparaginyl-tRNA(Asn) + L-Cysteinyl-tRNA(Cys) + 4 L-Glutaminyl-tRNA(Gln) + 17 Glycyl-tRNA(Gly) + 2 L-Histidyl-tRNA(His) + 5 L-Isoleucyl-tRNA(Ile) + 7 L-Leucyl-tRNA(Leu) + 9 L-Lysine-tRNA (Lys) + 4 L-Methionyl-tRNA (Met) + 4 L-Phenylalanyl-tRNA(Phe) + 6 L-Prolyl-tRNA(Pro) + 11 L-Seryl-tRNA(Ser) + 13 L-Threonyl-tRNA(Thr) + 14 L-Valyl-tRNA(Val) + 8 L-Aspartyl-tRNA(Asp) + 5 L-Glutamyl-tRNA(Glu) => 582 H+ + 582 Phosphate + 291 ADP + 291 GDP + tRNA(Tyr) + 16 tRNA(Ala) + 16 tRNA(Arg) + 2 tRNA(Asn) + tRNA(Cys) + 4 tRNA(Gln) + 17 tRNA(Gly) + 2 tRNA(His) + 5 tRNA(Ile) + 7 tRNA(Leu) + 9 tRNA(Lys) + 4 tRNA(Met) + 4 tRNA(Phe) + 6 tRNA(Pro) + 11 tRNA(Ser) + 13 tRNA(Thr) + 14 tRNA(Val) + 8 tRNA(Asp) + 5 tRNA (Glu) + PAS_chr2-1_0481_peptide  (cytoplasm)

17903. r_PAS_chr2-1_0482_peptide_translation
   526 H2O + 263 ATP + 263 GTP + 2 L-Tyrosyl-tRNA(Tyr) + 8 L-Alanyl-tRNA(Ala) + 9 L-Arginyl-tRNA(Arg) + 8 L-Asparaginyl-tRNA(Asn) + L-Cysteinyl-tRNA(Cys) + 4 L-Glutaminyl-tRNA(Gln) + 11 Glycyl-tRNA(Gly) + 4 L-Histidyl-tRNA(His) + 13 L-Isoleucyl-tRNA(Ile) + 10 L-Leucyl-tRNA(Leu) + 10 L-Lysine-tRNA (Lys) + 4 L-Methionyl-tRNA (Met) + 7 L-Phenylalanyl-tRNA(Phe) + 3 L-Prolyl-tRNA(Pro) + 6 L-Seryl-tRNA(Ser) + 7 L-Threonyl-tRNA(Thr) + L-Tryptophanyl-tRNA(Trp) + 11 L-Valyl-tRNA(Val) + 6 L-Aspartyl-tRNA(Asp) + 6 L-Glutamyl-tRNA(Glu) => 526 H+ + 526 Phosphate + 263 ADP + 263 GDP + 2 tRNA(Tyr) + 8 tRNA(Ala) + 9 tRNA(Arg) + 8 tRNA(Asn) + tRNA(Cys) + 4 tRNA(Gln) + 11 tRNA(Gly) + 4 tRNA(His) + 13 tRNA(Ile) + 10 tRNA(Leu) + 10 tRNA(Lys) + 4 tRNA(Met) + 7 tRNA(Phe) + 3 tRNA(Pro) + 6 tRNA(Ser) + 7 tRNA(Thr) + tRNA(Trp) + 11 tRNA(Val) + 6 tRNA(Asp) + 6 tRNA (Glu) + PAS_chr2-1_0482_peptide  (cytoplasm)

17904. r_PAS_chr2-1_0483_peptide_translation
   210 H2O + 105 ATP + 105 GTP + L-Tyrosyl-tRNA(Tyr) + 2 L-Alanyl-tRNA(Ala) + 7 L-Arginyl-tRNA(Arg) + 5 L-Asparaginyl-tRNA(Asn) + 4 L-Glutaminyl-tRNA(Gln) + 2 Glycyl-tRNA(Gly) + L-Histidyl-tRNA(His) + L-Isoleucyl-tRNA(Ile) + 5 L-Leucyl-tRNA(Leu) + 10 L-Lysine-tRNA (Lys) + 2 L-Methionyl-tRNA (Met) + L-Phenylalanyl-tRNA(Phe) + 3 L-Prolyl-tRNA(Pro) + L-Seryl-tRNA(Ser) + 4 L-Threonyl-tRNA(Thr) + 2 L-Tryptophanyl-tRNA(Trp) + L-Valyl-tRNA(Val) => 210 H+ + 210 Phosphate + 105 ADP + 105 GDP + tRNA(Tyr) + 2 tRNA(Ala) + 7 tRNA(Arg) + 5 tRNA(Asn) + 4 tRNA(Gln) + 2 tRNA(Gly) + tRNA(His) + tRNA(Ile) + 5 tRNA(Leu) + 10 tRNA(Lys) + 2 tRNA(Met) + tRNA(Phe) + 3 tRNA(Pro) + tRNA(Ser) + 4 tRNA(Thr) + 2 tRNA(Trp) + tRNA(Val) + PAS_chr2-1_0483_peptide  (cytoplasm)

17905. r_PAS_chr2-1_0486_peptide_translation
   518 H2O + 259 ATP + 259 GTP + 3 L-Tyrosyl-tRNA(Tyr) + 4 L-Alanyl-tRNA(Ala) + 10 L-Arginyl-tRNA(Arg) + 5 L-Asparaginyl-tRNA(Asn) + 5 L-Cysteinyl-tRNA(Cys) + 7 L-Glutaminyl-tRNA(Gln) + 7 Glycyl-tRNA(Gly) + 2 L-Histidyl-tRNA(His) + 9 L-Isoleucyl-tRNA(Ile) + 14 L-Leucyl-tRNA(Leu) + 17 L-Lysine-tRNA (Lys) + 2 L-Methionyl-tRNA (Met) + 2 L-Phenylalanyl-tRNA(Phe) + 6 L-Prolyl-tRNA(Pro) + 9 L-Seryl-tRNA(Ser) + 8 L-Threonyl-tRNA(Thr) + 6 L-Valyl-tRNA(Val) + 7 L-Aspartyl-tRNA(Asp) + 6 L-Glutamyl-tRNA(Glu) => 518 H+ + 518 Phosphate + 259 ADP + 259 GDP + 3 tRNA(Tyr) + 4 tRNA(Ala) + 10 tRNA(Arg) + 5 tRNA(Asn) + 5 tRNA(Cys) + 7 tRNA(Gln) + 7 tRNA(Gly) + 2 tRNA(His) + 9 tRNA(Ile) + 14 tRNA(Leu) + 17 tRNA(Lys) + 2 tRNA(Met) + 2 tRNA(Phe) + 6 tRNA(Pro) + 9 tRNA(Ser) + 8 tRNA(Thr) + 6 tRNA(Val) + 7 tRNA(Asp) + 6 tRNA (Glu) + PAS_chr2-1_0486_peptide  (cytoplasm)

17906. r_PAS_chr2-1_0584_peptide_translation
   626 H2O + 313 ATP + 313 GTP + 5 L-Tyrosyl-tRNA(Tyr) + 9 L-Alanyl-tRNA(Ala) + 11 L-Arginyl-tRNA(Arg) + 7 L-Asparaginyl-tRNA(Asn) + 2 L-Cysteinyl-tRNA(Cys) + 4 L-Glutaminyl-tRNA(Gln) + 10 Glycyl-tRNA(Gly) + 6 L-Histidyl-tRNA(His) + 10 L-Isoleucyl-tRNA(Ile) + 7 L-Leucyl-tRNA(Leu) + 21 L-Lysine-tRNA (Lys) + 3 L-Methionyl-tRNA (Met) + 8 L-Phenylalanyl-tRNA(Phe) + 8 L-Prolyl-tRNA(Pro) + 8 L-Seryl-tRNA(Ser) + 13 L-Threonyl-tRNA(Thr) + L-Tryptophanyl-tRNA(Trp) + 14 L-Valyl-tRNA(Val) + 4 L-Aspartyl-tRNA(Asp) + 5 L-Glutamyl-tRNA(Glu) => 626 H+ + 626 Phosphate + 313 ADP + 313 GDP + 5 tRNA(Tyr) + 9 tRNA(Ala) + 11 tRNA(Arg) + 7 tRNA(Asn) + 2 tRNA(Cys) + 4 tRNA(Gln) + 10 tRNA(Gly) + 6 tRNA(His) + 10 tRNA(Ile) + 7 tRNA(Leu) + 21 tRNA(Lys) + 3 tRNA(Met) + 8 tRNA(Phe) + 8 tRNA(Pro) + 8 tRNA(Ser) + 13 tRNA(Thr) + tRNA(Trp) + 14 tRNA(Val) + 4 tRNA(Asp) + 5 tRNA (Glu) + PAS_chr2-1_0584_peptide  (cytoplasm)

17907. r_PAS_chr2-1_0592_peptide_translation
   8590 H2O + 4295 ATP + 4295 GTP + 56 L-Tyrosyl-tRNA(Tyr) + 103 L-Alanyl-tRNA(Ala) + 109 L-Arginyl-tRNA(Arg) + 115 L-Asparaginyl-tRNA(Asn) + 30 L-Cysteinyl-tRNA(Cys) + 88 L-Glutaminyl-tRNA(Gln) + 94 Glycyl-tRNA(Gly) + 30 L-Histidyl-tRNA(His) + 117 L-Isoleucyl-tRNA(Ile) + 234 L-Leucyl-tRNA(Leu) + 164 L-Lysine-tRNA (Lys) + 39 L-Methionyl-tRNA (Met) + 98 L-Phenylalanyl-tRNA(Phe) + 123 L-Prolyl-tRNA(Pro) + 220 L-Seryl-tRNA(Ser) + 118 L-Threonyl-tRNA(Thr) + 19 L-Tryptophanyl-tRNA(Trp) + 148 L-Valyl-tRNA(Val) + 119 L-Aspartyl-tRNA(Asp) + 123 L-Glutamyl-tRNA(Glu) => 8590 H+ + 8590 Phosphate + 4295 ADP + 4295 GDP + 56 tRNA(Tyr) + 103 tRNA(Ala) + 109 tRNA(Arg) + 115 tRNA(Asn) + 30 tRNA(Cys) + 88 tRNA(Gln) + 94 tRNA(Gly) + 30 tRNA(His) + 117 tRNA(Ile) + 234 tRNA(Leu) + 164 tRNA(Lys) + 39 tRNA(Met) + 98 tRNA(Phe) + 123 tRNA(Pro) + 220 tRNA(Ser) + 118 tRNA(Thr) + 19 tRNA(Trp) + 148 tRNA(Val) + 119 tRNA(Asp) + 123 tRNA (Glu) + PAS_chr2-1_0592_peptide  (cytoplasm)

17908. r_PAS_chr2-1_0597_peptide_translation
   522 H2O + 261 ATP + 261 GTP + L-Tyrosyl-tRNA(Tyr) + 6 L-Alanyl-tRNA(Ala) + 2 L-Arginyl-tRNA(Arg) + 5 L-Asparaginyl-tRNA(Asn) + 2 L-Cysteinyl-tRNA(Cys) + 3 L-Glutaminyl-tRNA(Gln) + 9 Glycyl-tRNA(Gly) + L-Histidyl-tRNA(His) + 8 L-Isoleucyl-tRNA(Ile) + 9 L-Leucyl-tRNA(Leu) + 14 L-Lysine-tRNA (Lys) + 3 L-Methionyl-tRNA (Met) + 8 L-Phenylalanyl-tRNA(Phe) + 4 L-Prolyl-tRNA(Pro) + 8 L-Seryl-tRNA(Ser) + 11 L-Threonyl-tRNA(Thr) + 3 L-Tryptophanyl-tRNA(Trp) + 7 L-Valyl-tRNA(Val) + 10 L-Aspartyl-tRNA(Asp) + 16 L-Glutamyl-tRNA(Glu) => 522 H+ + 522 Phosphate + 261 ADP + 261 GDP + tRNA(Tyr) + 6 tRNA(Ala) + 2 tRNA(Arg) + 5 tRNA(Asn) + 2 tRNA(Cys) + 3 tRNA(Gln) + 9 tRNA(Gly) + tRNA(His) + 8 tRNA(Ile) + 9 tRNA(Leu) + 14 tRNA(Lys) + 3 tRNA(Met) + 8 tRNA(Phe) + 4 tRNA(Pro) + 8 tRNA(Ser) + 11 tRNA(Thr) + 3 tRNA(Trp) + 7 tRNA(Val) + 10 tRNA(Asp) + 16 tRNA (Glu) + PAS_chr2-1_0597_peptide  (cytoplasm)

17909. r_PAS_chr2-1_0606_peptide_translation
   3766 H2O + 1883 ATP + 1883 GTP + 21 L-Tyrosyl-tRNA(Tyr) + 46 L-Alanyl-tRNA(Ala) + 36 L-Arginyl-tRNA(Arg) + 40 L-Asparaginyl-tRNA(Asn) + 11 L-Cysteinyl-tRNA(Cys) + 38 L-Glutaminyl-tRNA(Gln) + 56 Glycyl-tRNA(Gly) + 21 L-Histidyl-tRNA(His) + 68 L-Isoleucyl-tRNA(Ile) + 98 L-Leucyl-tRNA(Leu) + 79 L-Lysine-tRNA (Lys) + 18 L-Methionyl-tRNA (Met) + 32 L-Phenylalanyl-tRNA(Phe) + 14 L-Prolyl-tRNA(Pro) + 78 L-Seryl-tRNA(Ser) + 61 L-Threonyl-tRNA(Thr) + 16 L-Tryptophanyl-tRNA(Trp) + 69 L-Valyl-tRNA(Val) + 65 L-Aspartyl-tRNA(Asp) + 74 L-Glutamyl-tRNA(Glu) => 3766 H+ + 3766 Phosphate + 1883 ADP + 1883 GDP + 21 tRNA(Tyr) + 46 tRNA(Ala) + 36 tRNA(Arg) + 40 tRNA(Asn) + 11 tRNA(Cys) + 38 tRNA(Gln) + 56 tRNA(Gly) + 21 tRNA(His) + 68 tRNA(Ile) + 98 tRNA(Leu) + 79 tRNA(Lys) + 18 tRNA(Met) + 32 tRNA(Phe) + 14 tRNA(Pro) + 78 tRNA(Ser) + 61 tRNA(Thr) + 16 tRNA(Trp) + 69 tRNA(Val) + 65 tRNA(Asp) + 74 tRNA (Glu) + PAS_chr2-1_0606_peptide  (cytoplasm)

17910. r_PAS_chr2-1_0634_peptide_translation
   334 H2O + 167 ATP + 167 GTP + L-Tyrosyl-tRNA(Tyr) + 7 L-Alanyl-tRNA(Ala) + 3 L-Arginyl-tRNA(Arg) + L-Asparaginyl-tRNA(Asn) + 6 L-Cysteinyl-tRNA(Cys) + 4 L-Glutaminyl-tRNA(Gln) + 4 Glycyl-tRNA(Gly) + 3 L-Histidyl-tRNA(His) + L-Isoleucyl-tRNA(Ile) + 7 L-Leucyl-tRNA(Leu) + 7 L-Lysine-tRNA (Lys) + 3 L-Methionyl-tRNA (Met) + 4 L-Phenylalanyl-tRNA(Phe) + 5 L-Prolyl-tRNA(Pro) + 5 L-Seryl-tRNA(Ser) + 9 L-Threonyl-tRNA(Thr) + 7 L-Valyl-tRNA(Val) + 3 L-Aspartyl-tRNA(Asp) + 3 L-Glutamyl-tRNA(Glu) => 334 H+ + 334 Phosphate + 167 ADP + 167 GDP + tRNA(Tyr) + 7 tRNA(Ala) + 3 tRNA(Arg) + tRNA(Asn) + 6 tRNA(Cys) + 4 tRNA(Gln) + 4 tRNA(Gly) + 3 tRNA(His) + tRNA(Ile) + 7 tRNA(Leu) + 7 tRNA(Lys) + 3 tRNA(Met) + 4 tRNA(Phe) + 5 tRNA(Pro) + 5 tRNA(Ser) + 9 tRNA(Thr) + 7 tRNA(Val) + 3 tRNA(Asp) + 3 tRNA (Glu) + PAS_chr2-1_0634_peptide  (cytoplasm)

17911. r_PAS_chr2-1_0655_peptide_translation
   2066 H2O + 1033 ATP + 1033 GTP + 16 L-Tyrosyl-tRNA(Tyr) + 33 L-Alanyl-tRNA(Ala) + 30 L-Arginyl-tRNA(Arg) + 23 L-Asparaginyl-tRNA(Asn) + 2 L-Cysteinyl-tRNA(Cys) + 26 L-Glutaminyl-tRNA(Gln) + 36 Glycyl-tRNA(Gly) + 14 L-Histidyl-tRNA(His) + 28 L-Isoleucyl-tRNA(Ile) + 44 L-Leucyl-tRNA(Leu) + 43 L-Lysine-tRNA (Lys) + 12 L-Methionyl-tRNA (Met) + 13 L-Phenylalanyl-tRNA(Phe) + 25 L-Prolyl-tRNA(Pro) + 26 L-Seryl-tRNA(Ser) + 37 L-Threonyl-tRNA(Thr) + 7 L-Tryptophanyl-tRNA(Trp) + 28 L-Valyl-tRNA(Val) + 32 L-Aspartyl-tRNA(Asp) + 41 L-Glutamyl-tRNA(Glu) => 2066 H+ + 2066 Phosphate + 1033 ADP + 1033 GDP + 16 tRNA(Tyr) + 33 tRNA(Ala) + 30 tRNA(Arg) + 23 tRNA(Asn) + 2 tRNA(Cys) + 26 tRNA(Gln) + 36 tRNA(Gly) + 14 tRNA(His) + 28 tRNA(Ile) + 44 tRNA(Leu) + 43 tRNA(Lys) + 12 tRNA(Met) + 13 tRNA(Phe) + 25 tRNA(Pro) + 26 tRNA(Ser) + 37 tRNA(Thr) + 7 tRNA(Trp) + 28 tRNA(Val) + 32 tRNA(Asp) + 41 tRNA (Glu) + PAS_chr2-1_0655_peptide  (cytoplasm)

17912. r_PAS_chr2-1_0656_peptide_translation
   3850 H2O + 1925 ATP + 1925 GTP + 30 L-Tyrosyl-tRNA(Tyr) + 81 L-Alanyl-tRNA(Ala) + 31 L-Arginyl-tRNA(Arg) + 49 L-Asparaginyl-tRNA(Asn) + 10 L-Cysteinyl-tRNA(Cys) + 39 L-Glutaminyl-tRNA(Gln) + 46 Glycyl-tRNA(Gly) + 18 L-Histidyl-tRNA(His) + 59 L-Isoleucyl-tRNA(Ile) + 109 L-Leucyl-tRNA(Leu) + 61 L-Lysine-tRNA (Lys) + 13 L-Methionyl-tRNA (Met) + 40 L-Phenylalanyl-tRNA(Phe) + 32 L-Prolyl-tRNA(Pro) + 77 L-Seryl-tRNA(Ser) + 67 L-Threonyl-tRNA(Thr) + 5 L-Tryptophanyl-tRNA(Trp) + 69 L-Valyl-tRNA(Val) + 57 L-Aspartyl-tRNA(Asp) + 69 L-Glutamyl-tRNA(Glu) => 3850 H+ + 3850 Phosphate + 1925 ADP + 1925 GDP + 30 tRNA(Tyr) + 81 tRNA(Ala) + 31 tRNA(Arg) + 49 tRNA(Asn) + 10 tRNA(Cys) + 39 tRNA(Gln) + 46 tRNA(Gly) + 18 tRNA(His) + 59 tRNA(Ile) + 109 tRNA(Leu) + 61 tRNA(Lys) + 13 tRNA(Met) + 40 tRNA(Phe) + 32 tRNA(Pro) + 77 tRNA(Ser) + 67 tRNA(Thr) + 5 tRNA(Trp) + 69 tRNA(Val) + 57 tRNA(Asp) + 69 tRNA (Glu) + PAS_chr2-1_0656_peptide  (cytoplasm)

17913. r_PAS_chr2-1_0658_peptide_translation
   822 H2O + 411 ATP + 411 GTP + 11 L-Tyrosyl-tRNA(Tyr) + 8 L-Alanyl-tRNA(Ala) + 27 L-Arginyl-tRNA(Arg) + 11 L-Asparaginyl-tRNA(Asn) + L-Cysteinyl-tRNA(Cys) + 8 L-Glutaminyl-tRNA(Gln) + 14 Glycyl-tRNA(Gly) + 7 L-Histidyl-tRNA(His) + 10 L-Isoleucyl-tRNA(Ile) + 11 L-Leucyl-tRNA(Leu) + 24 L-Lysine-tRNA (Lys) + 4 L-Methionyl-tRNA (Met) + 6 L-Phenylalanyl-tRNA(Phe) + 7 L-Prolyl-tRNA(Pro) + 14 L-Seryl-tRNA(Ser) + 11 L-Threonyl-tRNA(Thr) + 5 L-Tryptophanyl-tRNA(Trp) + 15 L-Valyl-tRNA(Val) + 5 L-Aspartyl-tRNA(Asp) + 6 L-Glutamyl-tRNA(Glu) => 822 H+ + 822 Phosphate + 411 ADP + 411 GDP + 11 tRNA(Tyr) + 8 tRNA(Ala) + 27 tRNA(Arg) + 11 tRNA(Asn) + tRNA(Cys) + 8 tRNA(Gln) + 14 tRNA(Gly) + 7 tRNA(His) + 10 tRNA(Ile) + 11 tRNA(Leu) + 24 tRNA(Lys) + 4 tRNA(Met) + 6 tRNA(Phe) + 7 tRNA(Pro) + 14 tRNA(Ser) + 11 tRNA(Thr) + 5 tRNA(Trp) + 15 tRNA(Val) + 5 tRNA(Asp) + 6 tRNA (Glu) + PAS_chr2-1_0658_peptide  (cytoplasm)

17914. r_PAS_chr2-1_0680_peptide_translation
   2158 H2O + 1079 ATP + 1079 GTP + 15 L-Tyrosyl-tRNA(Tyr) + 22 L-Alanyl-tRNA(Ala) + 18 L-Arginyl-tRNA(Arg) + 39 L-Asparaginyl-tRNA(Asn) + 6 L-Cysteinyl-tRNA(Cys) + 19 L-Glutaminyl-tRNA(Gln) + 21 Glycyl-tRNA(Gly) + 8 L-Histidyl-tRNA(His) + 49 L-Isoleucyl-tRNA(Ile) + 53 L-Leucyl-tRNA(Leu) + 33 L-Lysine-tRNA (Lys) + 6 L-Methionyl-tRNA (Met) + 18 L-Phenylalanyl-tRNA(Phe) + 13 L-Prolyl-tRNA(Pro) + 58 L-Seryl-tRNA(Ser) + 37 L-Threonyl-tRNA(Thr) + 4 L-Tryptophanyl-tRNA(Trp) + 42 L-Valyl-tRNA(Val) + 36 L-Aspartyl-tRNA(Asp) + 42 L-Glutamyl-tRNA(Glu) => 2158 H+ + 2158 Phosphate + 1079 ADP + 1079 GDP + 15 tRNA(Tyr) + 22 tRNA(Ala) + 18 tRNA(Arg) + 39 tRNA(Asn) + 6 tRNA(Cys) + 19 tRNA(Gln) + 21 tRNA(Gly) + 8 tRNA(His) + 49 tRNA(Ile) + 53 tRNA(Leu) + 33 tRNA(Lys) + 6 tRNA(Met) + 18 tRNA(Phe) + 13 tRNA(Pro) + 58 tRNA(Ser) + 37 tRNA(Thr) + 4 tRNA(Trp) + 42 tRNA(Val) + 36 tRNA(Asp) + 42 tRNA (Glu) + PAS_chr2-1_0680_peptide  (cytoplasm)

17915. r_PAS_chr2-1_0709_peptide_translation
   4938 H2O + 2469 ATP + 2469 GTP + 27 L-Tyrosyl-tRNA(Tyr) + 67 L-Alanyl-tRNA(Ala) + 70 L-Arginyl-tRNA(Arg) + 50 L-Asparaginyl-tRNA(Asn) + 11 L-Cysteinyl-tRNA(Cys) + 45 L-Glutaminyl-tRNA(Gln) + 63 Glycyl-tRNA(Gly) + 23 L-Histidyl-tRNA(His) + 90 L-Isoleucyl-tRNA(Ile) + 132 L-Leucyl-tRNA(Leu) + 88 L-Lysine-tRNA (Lys) + 27 L-Methionyl-tRNA (Met) + 63 L-Phenylalanyl-tRNA(Phe) + 54 L-Prolyl-tRNA(Pro) + 84 L-Seryl-tRNA(Ser) + 66 L-Threonyl-tRNA(Thr) + 10 L-Tryptophanyl-tRNA(Trp) + 78 L-Valyl-tRNA(Val) + 78 L-Aspartyl-tRNA(Asp) + 108 L-Glutamyl-tRNA(Glu) => 4938 H+ + 4938 Phosphate + 2469 ADP + 2469 GDP + 27 tRNA(Tyr) + 67 tRNA(Ala) + 70 tRNA(Arg) + 50 tRNA(Asn) + 11 tRNA(Cys) + 45 tRNA(Gln) + 63 tRNA(Gly) + 23 tRNA(His) + 90 tRNA(Ile) + 132 tRNA(Leu) + 88 tRNA(Lys) + 27 tRNA(Met) + 63 tRNA(Phe) + 54 tRNA(Pro) + 84 tRNA(Ser) + 66 tRNA(Thr) + 10 tRNA(Trp) + 78 tRNA(Val) + 78 tRNA(Asp) + 108 tRNA (Glu) + PAS_chr2-1_0709_peptide  (cytoplasm)

17916. r_PAS_chr2-1_0725_peptide_translation
   1510 H2O + 755 ATP + 755 GTP + 13 L-Tyrosyl-tRNA(Tyr) + 21 L-Alanyl-tRNA(Ala) + 19 L-Arginyl-tRNA(Arg) + 17 L-Asparaginyl-tRNA(Asn) + 5 L-Cysteinyl-tRNA(Cys) + 11 L-Glutaminyl-tRNA(Gln) + 22 Glycyl-tRNA(Gly) + 7 L-Histidyl-tRNA(His) + 21 L-Isoleucyl-tRNA(Ile) + 34 L-Leucyl-tRNA(Leu) + 34 L-Lysine-tRNA (Lys) + 8 L-Methionyl-tRNA (Met) + 11 L-Phenylalanyl-tRNA(Phe) + 10 L-Prolyl-tRNA(Pro) + 29 L-Seryl-tRNA(Ser) + 27 L-Threonyl-tRNA(Thr) + 4 L-Tryptophanyl-tRNA(Trp) + 38 L-Valyl-tRNA(Val) + 19 L-Aspartyl-tRNA(Asp) + 27 L-Glutamyl-tRNA(Glu) => 1510 H+ + 1510 Phosphate + 755 ADP + 755 GDP + 13 tRNA(Tyr) + 21 tRNA(Ala) + 19 tRNA(Arg) + 17 tRNA(Asn) + 5 tRNA(Cys) + 11 tRNA(Gln) + 22 tRNA(Gly) + 7 tRNA(His) + 21 tRNA(Ile) + 34 tRNA(Leu) + 34 tRNA(Lys) + 8 tRNA(Met) + 11 tRNA(Phe) + 10 tRNA(Pro) + 29 tRNA(Ser) + 27 tRNA(Thr) + 4 tRNA(Trp) + 38 tRNA(Val) + 19 tRNA(Asp) + 27 tRNA (Glu) + PAS_chr2-1_0725_peptide  (cytoplasm)

17917. r_PAS_chr2-1_0728_peptide_translation
   602 H2O + 301 ATP + 301 GTP + 4 L-Tyrosyl-tRNA(Tyr) + 12 L-Alanyl-tRNA(Ala) + 14 L-Arginyl-tRNA(Arg) + 7 L-Asparaginyl-tRNA(Asn) + 5 L-Glutaminyl-tRNA(Gln) + 18 Glycyl-tRNA(Gly) + 8 L-Histidyl-tRNA(His) + 8 L-Isoleucyl-tRNA(Ile) + 8 L-Leucyl-tRNA(Leu) + 13 L-Lysine-tRNA (Lys) + 4 L-Methionyl-tRNA (Met) + 4 L-Phenylalanyl-tRNA(Phe) + 7 L-Prolyl-tRNA(Pro) + 10 L-Seryl-tRNA(Ser) + 4 L-Threonyl-tRNA(Thr) + 2 L-Tryptophanyl-tRNA(Trp) + 13 L-Valyl-tRNA(Val) + 3 L-Aspartyl-tRNA(Asp) + 6 L-Glutamyl-tRNA(Glu) => 602 H+ + 602 Phosphate + 301 ADP + 301 GDP + 4 tRNA(Tyr) + 12 tRNA(Ala) + 14 tRNA(Arg) + 7 tRNA(Asn) + 5 tRNA(Gln) + 18 tRNA(Gly) + 8 tRNA(His) + 8 tRNA(Ile) + 8 tRNA(Leu) + 13 tRNA(Lys) + 4 tRNA(Met) + 4 tRNA(Phe) + 7 tRNA(Pro) + 10 tRNA(Ser) + 4 tRNA(Thr) + 2 tRNA(Trp) + 13 tRNA(Val) + 3 tRNA(Asp) + 6 tRNA (Glu) + PAS_chr2-1_0728_peptide  (cytoplasm)

17918. r_PAS_chr2-1_0779_peptide_translation
   550 H2O + 275 ATP + 275 GTP + 4 L-Tyrosyl-tRNA(Tyr) + 9 L-Alanyl-tRNA(Ala) + 16 L-Arginyl-tRNA(Arg) + 5 L-Asparaginyl-tRNA(Asn) + 6 L-Glutaminyl-tRNA(Gln) + 5 Glycyl-tRNA(Gly) + 2 L-Histidyl-tRNA(His) + 6 L-Isoleucyl-tRNA(Ile) + 15 L-Leucyl-tRNA(Leu) + 12 L-Lysine-tRNA (Lys) + 3 L-Methionyl-tRNA (Met) + 3 L-Phenylalanyl-tRNA(Phe) + 6 L-Prolyl-tRNA(Pro) + 8 L-Seryl-tRNA(Ser) + 10 L-Threonyl-tRNA(Thr) + 11 L-Valyl-tRNA(Val) + 6 L-Aspartyl-tRNA(Asp) + 10 L-Glutamyl-tRNA(Glu) => 550 H+ + 550 Phosphate + 275 ADP + 275 GDP + 4 tRNA(Tyr) + 9 tRNA(Ala) + 16 tRNA(Arg) + 5 tRNA(Asn) + 6 tRNA(Gln) + 5 tRNA(Gly) + 2 tRNA(His) + 6 tRNA(Ile) + 15 tRNA(Leu) + 12 tRNA(Lys) + 3 tRNA(Met) + 3 tRNA(Phe) + 6 tRNA(Pro) + 8 tRNA(Ser) + 10 tRNA(Thr) + 11 tRNA(Val) + 6 tRNA(Asp) + 10 tRNA (Glu) + PAS_chr2-1_0779_peptide  (cytoplasm)

17919. r_PAS_chr2-1_0781_peptide_translation
   1670 H2O + 835 ATP + 835 GTP + 14 L-Tyrosyl-tRNA(Tyr) + 23 L-Alanyl-tRNA(Ala) + 28 L-Arginyl-tRNA(Arg) + 22 L-Asparaginyl-tRNA(Asn) + 4 L-Cysteinyl-tRNA(Cys) + 20 L-Glutaminyl-tRNA(Gln) + 14 Glycyl-tRNA(Gly) + 5 L-Histidyl-tRNA(His) + 29 L-Isoleucyl-tRNA(Ile) + 54 L-Leucyl-tRNA(Leu) + 30 L-Lysine-tRNA (Lys) + 9 L-Methionyl-tRNA (Met) + 18 L-Phenylalanyl-tRNA(Phe) + 11 L-Prolyl-tRNA(Pro) + 34 L-Seryl-tRNA(Ser) + 16 L-Threonyl-tRNA(Thr) + 4 L-Tryptophanyl-tRNA(Trp) + 23 L-Valyl-tRNA(Val) + 24 L-Aspartyl-tRNA(Asp) + 35 L-Glutamyl-tRNA(Glu) => 1670 H+ + 1670 Phosphate + 835 ADP + 835 GDP + 14 tRNA(Tyr) + 23 tRNA(Ala) + 28 tRNA(Arg) + 22 tRNA(Asn) + 4 tRNA(Cys) + 20 tRNA(Gln) + 14 tRNA(Gly) + 5 tRNA(His) + 29 tRNA(Ile) + 54 tRNA(Leu) + 30 tRNA(Lys) + 9 tRNA(Met) + 18 tRNA(Phe) + 11 tRNA(Pro) + 34 tRNA(Ser) + 16 tRNA(Thr) + 4 tRNA(Trp) + 23 tRNA(Val) + 24 tRNA(Asp) + 35 tRNA (Glu) + PAS_chr2-1_0781_peptide  (cytoplasm)

17920. r_PAS_chr2-1_0783_peptide_translation
   618 H2O + 309 ATP + 309 GTP + 5 L-Tyrosyl-tRNA(Tyr) + 9 L-Alanyl-tRNA(Ala) + 17 L-Arginyl-tRNA(Arg) + 10 L-Asparaginyl-tRNA(Asn) + L-Cysteinyl-tRNA(Cys) + 7 L-Glutaminyl-tRNA(Gln) + 10 Glycyl-tRNA(Gly) + 5 L-Histidyl-tRNA(His) + 10 L-Isoleucyl-tRNA(Ile) + 14 L-Leucyl-tRNA(Leu) + 12 L-Lysine-tRNA (Lys) + 4 L-Methionyl-tRNA (Met) + 3 L-Phenylalanyl-tRNA(Phe) + 2 L-Prolyl-tRNA(Pro) + 7 L-Seryl-tRNA(Ser) + 11 L-Threonyl-tRNA(Thr) + 2 L-Tryptophanyl-tRNA(Trp) + 10 L-Valyl-tRNA(Val) + 8 L-Aspartyl-tRNA(Asp) + 7 L-Glutamyl-tRNA(Glu) => 618 H+ + 618 Phosphate + 309 ADP + 309 GDP + 5 tRNA(Tyr) + 9 tRNA(Ala) + 17 tRNA(Arg) + 10 tRNA(Asn) + tRNA(Cys) + 7 tRNA(Gln) + 10 tRNA(Gly) + 5 tRNA(His) + 10 tRNA(Ile) + 14 tRNA(Leu) + 12 tRNA(Lys) + 4 tRNA(Met) + 3 tRNA(Phe) + 2 tRNA(Pro) + 7 tRNA(Ser) + 11 tRNA(Thr) + 2 tRNA(Trp) + 10 tRNA(Val) + 8 tRNA(Asp) + 7 tRNA (Glu) + PAS_chr2-1_0783_peptide  (cytoplasm)

17921. r_PAS_chr2-1_0861_peptide_translation
   2074 H2O + 1037 ATP + 1037 GTP + 9 L-Tyrosyl-tRNA(Tyr) + 28 L-Alanyl-tRNA(Ala) + 11 L-Arginyl-tRNA(Arg) + 24 L-Asparaginyl-tRNA(Asn) + L-Cysteinyl-tRNA(Cys) + 31 L-Glutaminyl-tRNA(Gln) + 12 Glycyl-tRNA(Gly) + 6 L-Histidyl-tRNA(His) + 25 L-Isoleucyl-tRNA(Ile) + 39 L-Leucyl-tRNA(Leu) + 46 L-Lysine-tRNA (Lys) + 8 L-Methionyl-tRNA (Met) + 19 L-Phenylalanyl-tRNA(Phe) + 18 L-Prolyl-tRNA(Pro) + 40 L-Seryl-tRNA(Ser) + 24 L-Threonyl-tRNA(Thr) + 2 L-Tryptophanyl-tRNA(Trp) + 29 L-Valyl-tRNA(Val) + 51 L-Aspartyl-tRNA(Asp) + 95 L-Glutamyl-tRNA(Glu) => 2074 H+ + 2074 Phosphate + 1037 ADP + 1037 GDP + 9 tRNA(Tyr) + 28 tRNA(Ala) + 11 tRNA(Arg) + 24 tRNA(Asn) + tRNA(Cys) + 31 tRNA(Gln) + 12 tRNA(Gly) + 6 tRNA(His) + 25 tRNA(Ile) + 39 tRNA(Leu) + 46 tRNA(Lys) + 8 tRNA(Met) + 19 tRNA(Phe) + 18 tRNA(Pro) + 40 tRNA(Ser) + 24 tRNA(Thr) + 2 tRNA(Trp) + 29 tRNA(Val) + 51 tRNA(Asp) + 95 tRNA (Glu) + PAS_chr2-1_0861_peptide  (cytoplasm)

17922. r_PAS_chr2-1_0863_peptide_translation
   2102 H2O + 1051 ATP + 1051 GTP + 10 L-Tyrosyl-tRNA(Tyr) + 21 L-Alanyl-tRNA(Ala) + 27 L-Arginyl-tRNA(Arg) + 30 L-Asparaginyl-tRNA(Asn) + 5 L-Cysteinyl-tRNA(Cys) + 17 L-Glutaminyl-tRNA(Gln) + 38 Glycyl-tRNA(Gly) + 9 L-Histidyl-tRNA(His) + 27 L-Isoleucyl-tRNA(Ile) + 46 L-Leucyl-tRNA(Leu) + 34 L-Lysine-tRNA (Lys) + 8 L-Methionyl-tRNA (Met) + 22 L-Phenylalanyl-tRNA(Phe) + 17 L-Prolyl-tRNA(Pro) + 40 L-Seryl-tRNA(Ser) + 34 L-Threonyl-tRNA(Thr) + 11 L-Tryptophanyl-tRNA(Trp) + 36 L-Valyl-tRNA(Val) + 52 L-Aspartyl-tRNA(Asp) + 41 L-Glutamyl-tRNA(Glu) => 2102 H+ + 2102 Phosphate + 1051 ADP + 1051 GDP + 10 tRNA(Tyr) + 21 tRNA(Ala) + 27 tRNA(Arg) + 30 tRNA(Asn) + 5 tRNA(Cys) + 17 tRNA(Gln) + 38 tRNA(Gly) + 9 tRNA(His) + 27 tRNA(Ile) + 46 tRNA(Leu) + 34 tRNA(Lys) + 8 tRNA(Met) + 22 tRNA(Phe) + 17 tRNA(Pro) + 40 tRNA(Ser) + 34 tRNA(Thr) + 11 tRNA(Trp) + 36 tRNA(Val) + 52 tRNA(Asp) + 41 tRNA (Glu) + PAS_chr2-1_0863_peptide  (cytoplasm)

17923. r_PAS_chr2-2_0045_peptide_translation
   7202 H2O + 3601 ATP + 3601 GTP + 45 L-Tyrosyl-tRNA(Tyr) + 119 L-Alanyl-tRNA(Ala) + 69 L-Arginyl-tRNA(Arg) + 80 L-Asparaginyl-tRNA(Asn) + 12 L-Cysteinyl-tRNA(Cys) + 74 L-Glutaminyl-tRNA(Gln) + 41 Glycyl-tRNA(Gly) + 26 L-Histidyl-tRNA(His) + 126 L-Isoleucyl-tRNA(Ile) + 252 L-Leucyl-tRNA(Leu) + 115 L-Lysine-tRNA (Lys) + 24 L-Methionyl-tRNA (Met) + 106 L-Phenylalanyl-tRNA(Phe) + 56 L-Prolyl-tRNA(Pro) + 213 L-Seryl-tRNA(Ser) + 91 L-Threonyl-tRNA(Thr) + 10 L-Tryptophanyl-tRNA(Trp) + 117 L-Valyl-tRNA(Val) + 95 L-Aspartyl-tRNA(Asp) + 129 L-Glutamyl-tRNA(Glu) => 7202 H+ + 7202 Phosphate + 3601 ADP + 3601 GDP + 45 tRNA(Tyr) + 119 tRNA(Ala) + 69 tRNA(Arg) + 80 tRNA(Asn) + 12 tRNA(Cys) + 74 tRNA(Gln) + 41 tRNA(Gly) + 26 tRNA(His) + 126 tRNA(Ile) + 252 tRNA(Leu) + 115 tRNA(Lys) + 24 tRNA(Met) + 106 tRNA(Phe) + 56 tRNA(Pro) + 213 tRNA(Ser) + 91 tRNA(Thr) + 10 tRNA(Trp) + 117 tRNA(Val) + 95 tRNA(Asp) + 129 tRNA (Glu) + PAS_chr2-2_0045_peptide  (cytoplasm)

17924. r_PAS_chr2-2_0054_peptide_translation
   894 H2O + 447 ATP + 447 GTP + 11 L-Tyrosyl-tRNA(Tyr) + 18 L-Alanyl-tRNA(Ala) + 23 L-Arginyl-tRNA(Arg) + 9 L-Asparaginyl-tRNA(Asn) + 5 L-Cysteinyl-tRNA(Cys) + 9 L-Glutaminyl-tRNA(Gln) + 15 Glycyl-tRNA(Gly) + 5 L-Histidyl-tRNA(His) + 16 L-Isoleucyl-tRNA(Ile) + 16 L-Leucyl-tRNA(Leu) + 19 L-Lysine-tRNA (Lys) + 5 L-Methionyl-tRNA (Met) + 7 L-Phenylalanyl-tRNA(Phe) + 12 L-Prolyl-tRNA(Pro) + 12 L-Seryl-tRNA(Ser) + 6 L-Threonyl-tRNA(Thr) + 2 L-Tryptophanyl-tRNA(Trp) + 11 L-Valyl-tRNA(Val) + 12 L-Aspartyl-tRNA(Asp) + 10 L-Glutamyl-tRNA(Glu) => 894 H+ + 894 Phosphate + 447 ADP + 447 GDP + 11 tRNA(Tyr) + 18 tRNA(Ala) + 23 tRNA(Arg) + 9 tRNA(Asn) + 5 tRNA(Cys) + 9 tRNA(Gln) + 15 tRNA(Gly) + 5 tRNA(His) + 16 tRNA(Ile) + 16 tRNA(Leu) + 19 tRNA(Lys) + 5 tRNA(Met) + 7 tRNA(Phe) + 12 tRNA(Pro) + 12 tRNA(Ser) + 6 tRNA(Thr) + 2 tRNA(Trp) + 11 tRNA(Val) + 12 tRNA(Asp) + 10 tRNA (Glu) + PAS_chr2-2_0054_peptide  (cytoplasm)

17925. r_PAS_chr2-2_0055_peptide_translation
   674 H2O + 337 ATP + 337 GTP + 9 L-Tyrosyl-tRNA(Tyr) + 17 L-Alanyl-tRNA(Ala) + 11 L-Arginyl-tRNA(Arg) + 5 L-Asparaginyl-tRNA(Asn) + 2 L-Cysteinyl-tRNA(Cys) + 10 L-Glutaminyl-tRNA(Gln) + 5 Glycyl-tRNA(Gly) + 6 L-Histidyl-tRNA(His) + 4 L-Isoleucyl-tRNA(Ile) + 16 L-Leucyl-tRNA(Leu) + 18 L-Lysine-tRNA (Lys) + 6 L-Methionyl-tRNA (Met) + 2 L-Phenylalanyl-tRNA(Phe) + 6 L-Prolyl-tRNA(Pro) + 10 L-Seryl-tRNA(Ser) + 6 L-Threonyl-tRNA(Thr) + 9 L-Valyl-tRNA(Val) + 11 L-Aspartyl-tRNA(Asp) + 15 L-Glutamyl-tRNA(Glu) => 674 H+ + 674 Phosphate + 337 ADP + 337 GDP + 9 tRNA(Tyr) + 17 tRNA(Ala) + 11 tRNA(Arg) + 5 tRNA(Asn) + 2 tRNA(Cys) + 10 tRNA(Gln) + 5 tRNA(Gly) + 6 tRNA(His) + 4 tRNA(Ile) + 16 tRNA(Leu) + 18 tRNA(Lys) + 6 tRNA(Met) + 2 tRNA(Phe) + 6 tRNA(Pro) + 10 tRNA(Ser) + 6 tRNA(Thr) + 9 tRNA(Val) + 11 tRNA(Asp) + 15 tRNA (Glu) + PAS_chr2-2_0055_peptide  (cytoplasm)

17926. r_PAS_chr2-2_0073_peptide_translation
   826 H2O + 413 ATP + 413 GTP + 8 L-Tyrosyl-tRNA(Tyr) + 16 L-Alanyl-tRNA(Ala) + 8 L-Arginyl-tRNA(Arg) + 13 L-Asparaginyl-tRNA(Asn) + 5 L-Cysteinyl-tRNA(Cys) + 6 L-Glutaminyl-tRNA(Gln) + 17 Glycyl-tRNA(Gly) + L-Histidyl-tRNA(His) + 13 L-Isoleucyl-tRNA(Ile) + 18 L-Leucyl-tRNA(Leu) + 11 L-Lysine-tRNA (Lys) + 5 L-Methionyl-tRNA (Met) + 13 L-Phenylalanyl-tRNA(Phe) + 7 L-Prolyl-tRNA(Pro) + 16 L-Seryl-tRNA(Ser) + 11 L-Threonyl-tRNA(Thr) + L-Tryptophanyl-tRNA(Trp) + 13 L-Valyl-tRNA(Val) + 14 L-Aspartyl-tRNA(Asp) + 10 L-Glutamyl-tRNA(Glu) => 826 H+ + 826 Phosphate + 413 ADP + 413 GDP + 8 tRNA(Tyr) + 16 tRNA(Ala) + 8 tRNA(Arg) + 13 tRNA(Asn) + 5 tRNA(Cys) + 6 tRNA(Gln) + 17 tRNA(Gly) + tRNA(His) + 13 tRNA(Ile) + 18 tRNA(Leu) + 11 tRNA(Lys) + 5 tRNA(Met) + 13 tRNA(Phe) + 7 tRNA(Pro) + 16 tRNA(Ser) + 11 tRNA(Thr) + tRNA(Trp) + 13 tRNA(Val) + 14 tRNA(Asp) + 10 tRNA (Glu) + PAS_chr2-2_0073_peptide  (cytoplasm)

17927. r_PAS_chr2-2_0099_peptide_translation
   1454 H2O + 727 ATP + 727 GTP + 8 L-Tyrosyl-tRNA(Tyr) + 30 L-Alanyl-tRNA(Ala) + 25 L-Arginyl-tRNA(Arg) + 12 L-Asparaginyl-tRNA(Asn) + L-Cysteinyl-tRNA(Cys) + 18 L-Glutaminyl-tRNA(Gln) + 15 Glycyl-tRNA(Gly) + 6 L-Histidyl-tRNA(His) + 13 L-Isoleucyl-tRNA(Ile) + 26 L-Leucyl-tRNA(Leu) + 45 L-Lysine-tRNA (Lys) + 5 L-Methionyl-tRNA (Met) + 9 L-Phenylalanyl-tRNA(Phe) + 10 L-Prolyl-tRNA(Pro) + 31 L-Seryl-tRNA(Ser) + 13 L-Threonyl-tRNA(Thr) + L-Tryptophanyl-tRNA(Trp) + 11 L-Valyl-tRNA(Val) + 40 L-Aspartyl-tRNA(Asp) + 44 L-Glutamyl-tRNA(Glu) => 1454 H+ + 1454 Phosphate + 727 ADP + 727 GDP + 8 tRNA(Tyr) + 30 tRNA(Ala) + 25 tRNA(Arg) + 12 tRNA(Asn) + tRNA(Cys) + 18 tRNA(Gln) + 15 tRNA(Gly) + 6 tRNA(His) + 13 tRNA(Ile) + 26 tRNA(Leu) + 45 tRNA(Lys) + 5 tRNA(Met) + 9 tRNA(Phe) + 10 tRNA(Pro) + 31 tRNA(Ser) + 13 tRNA(Thr) + tRNA(Trp) + 11 tRNA(Val) + 40 tRNA(Asp) + 44 tRNA (Glu) + PAS_chr2-2_0099_peptide  (cytoplasm)

17928. r_PAS_chr2-2_0106_peptide_translation
   1078 H2O + 539 ATP + 539 GTP + 9 L-Tyrosyl-tRNA(Tyr) + 12 L-Alanyl-tRNA(Ala) + 12 L-Arginyl-tRNA(Arg) + 9 L-Asparaginyl-tRNA(Asn) + L-Cysteinyl-tRNA(Cys) + 6 L-Glutaminyl-tRNA(Gln) + 9 Glycyl-tRNA(Gly) + 6 L-Histidyl-tRNA(His) + 26 L-Isoleucyl-tRNA(Ile) + 24 L-Leucyl-tRNA(Leu) + 33 L-Lysine-tRNA (Lys) + 5 L-Methionyl-tRNA (Met) + 9 L-Phenylalanyl-tRNA(Phe) + 17 L-Prolyl-tRNA(Pro) + 26 L-Seryl-tRNA(Ser) + 15 L-Threonyl-tRNA(Thr) + 13 L-Valyl-tRNA(Val) + 18 L-Aspartyl-tRNA(Asp) + 19 L-Glutamyl-tRNA(Glu) => 1078 H+ + 1078 Phosphate + 539 ADP + 539 GDP + 9 tRNA(Tyr) + 12 tRNA(Ala) + 12 tRNA(Arg) + 9 tRNA(Asn) + tRNA(Cys) + 6 tRNA(Gln) + 9 tRNA(Gly) + 6 tRNA(His) + 26 tRNA(Ile) + 24 tRNA(Leu) + 33 tRNA(Lys) + 5 tRNA(Met) + 9 tRNA(Phe) + 17 tRNA(Pro) + 26 tRNA(Ser) + 15 tRNA(Thr) + 13 tRNA(Val) + 18 tRNA(Asp) + 19 tRNA (Glu) + PAS_chr2-2_0106_peptide  (cytoplasm)

17929. r_PAS_chr2-2_0109_peptide_translation
   686 H2O + 343 ATP + 343 GTP + 4 L-Tyrosyl-tRNA(Tyr) + 19 L-Alanyl-tRNA(Ala) + 15 L-Arginyl-tRNA(Arg) + 10 L-Asparaginyl-tRNA(Asn) + L-Cysteinyl-tRNA(Cys) + 9 L-Glutaminyl-tRNA(Gln) + 8 Glycyl-tRNA(Gly) + 4 L-Histidyl-tRNA(His) + 11 L-Isoleucyl-tRNA(Ile) + 12 L-Leucyl-tRNA(Leu) + 13 L-Lysine-tRNA (Lys) + 2 L-Methionyl-tRNA (Met) + 6 L-Phenylalanyl-tRNA(Phe) + 8 L-Prolyl-tRNA(Pro) + 15 L-Seryl-tRNA(Ser) + 7 L-Threonyl-tRNA(Thr) + 2 L-Tryptophanyl-tRNA(Trp) + 6 L-Valyl-tRNA(Val) + 8 L-Aspartyl-tRNA(Asp) + 11 L-Glutamyl-tRNA(Glu) => 686 H+ + 686 Phosphate + 343 ADP + 343 GDP + 4 tRNA(Tyr) + 19 tRNA(Ala) + 15 tRNA(Arg) + 10 tRNA(Asn) + tRNA(Cys) + 9 tRNA(Gln) + 8 tRNA(Gly) + 4 tRNA(His) + 11 tRNA(Ile) + 12 tRNA(Leu) + 13 tRNA(Lys) + 2 tRNA(Met) + 6 tRNA(Phe) + 8 tRNA(Pro) + 15 tRNA(Ser) + 7 tRNA(Thr) + 2 tRNA(Trp) + 6 tRNA(Val) + 8 tRNA(Asp) + 11 tRNA (Glu) + PAS_chr2-2_0109_peptide  (cytoplasm)

17930. r_PAS_chr2-2_0129_peptide_translation
   1050 H2O + 525 ATP + 525 GTP + 5 L-Tyrosyl-tRNA(Tyr) + 16 L-Alanyl-tRNA(Ala) + 15 L-Arginyl-tRNA(Arg) + 9 L-Asparaginyl-tRNA(Asn) + L-Cysteinyl-tRNA(Cys) + 10 L-Glutaminyl-tRNA(Gln) + 18 Glycyl-tRNA(Gly) + 7 L-Histidyl-tRNA(His) + 16 L-Isoleucyl-tRNA(Ile) + 17 L-Leucyl-tRNA(Leu) + 42 L-Lysine-tRNA (Lys) + 8 L-Methionyl-tRNA (Met) + 6 L-Phenylalanyl-tRNA(Phe) + 13 L-Prolyl-tRNA(Pro) + 13 L-Seryl-tRNA(Ser) + 16 L-Threonyl-tRNA(Thr) + 3 L-Tryptophanyl-tRNA(Trp) + 19 L-Valyl-tRNA(Val) + 9 L-Aspartyl-tRNA(Asp) + 19 L-Glutamyl-tRNA(Glu) => 1050 H+ + 1050 Phosphate + 525 ADP + 525 GDP + 5 tRNA(Tyr) + 16 tRNA(Ala) + 15 tRNA(Arg) + 9 tRNA(Asn) + tRNA(Cys) + 10 tRNA(Gln) + 18 tRNA(Gly) + 7 tRNA(His) + 16 tRNA(Ile) + 17 tRNA(Leu) + 42 tRNA(Lys) + 8 tRNA(Met) + 6 tRNA(Phe) + 13 tRNA(Pro) + 13 tRNA(Ser) + 16 tRNA(Thr) + 3 tRNA(Trp) + 19 tRNA(Val) + 9 tRNA(Asp) + 19 tRNA (Glu) + PAS_chr2-2_0129_peptide  (cytoplasm)

17931. r_PAS_chr2-2_0130_peptide_translation
   1438 H2O + 719 ATP + 719 GTP + 7 L-Tyrosyl-tRNA(Tyr) + 19 L-Alanyl-tRNA(Ala) + 24 L-Arginyl-tRNA(Arg) + 16 L-Asparaginyl-tRNA(Asn) + 13 L-Glutaminyl-tRNA(Gln) + 17 Glycyl-tRNA(Gly) + 3 L-Histidyl-tRNA(His) + 16 L-Isoleucyl-tRNA(Ile) + 25 L-Leucyl-tRNA(Leu) + 43 L-Lysine-tRNA (Lys) + 14 L-Methionyl-tRNA (Met) + 6 L-Phenylalanyl-tRNA(Phe) + 10 L-Prolyl-tRNA(Pro) + 37 L-Seryl-tRNA(Ser) + 17 L-Threonyl-tRNA(Thr) + 2 L-Tryptophanyl-tRNA(Trp) + 15 L-Valyl-tRNA(Val) + 18 L-Aspartyl-tRNA(Asp) + 57 L-Glutamyl-tRNA(Glu) => 1438 H+ + 1438 Phosphate + 719 ADP + 719 GDP + 7 tRNA(Tyr) + 19 tRNA(Ala) + 24 tRNA(Arg) + 16 tRNA(Asn) + 13 tRNA(Gln) + 17 tRNA(Gly) + 3 tRNA(His) + 16 tRNA(Ile) + 25 tRNA(Leu) + 43 tRNA(Lys) + 14 tRNA(Met) + 6 tRNA(Phe) + 10 tRNA(Pro) + 37 tRNA(Ser) + 17 tRNA(Thr) + 2 tRNA(Trp) + 15 tRNA(Val) + 18 tRNA(Asp) + 57 tRNA (Glu) + PAS_chr2-2_0130_peptide  (cytoplasm)

17932. r_PAS_chr2-2_0196_peptide_translation
   2794 H2O + 1397 ATP + 1397 GTP + 32 L-Tyrosyl-tRNA(Tyr) + 20 L-Alanyl-tRNA(Ala) + 37 L-Arginyl-tRNA(Arg) + 55 L-Asparaginyl-tRNA(Asn) + 5 L-Cysteinyl-tRNA(Cys) + 24 L-Glutaminyl-tRNA(Gln) + 17 Glycyl-tRNA(Gly) + 16 L-Histidyl-tRNA(His) + 37 L-Isoleucyl-tRNA(Ile) + 74 L-Leucyl-tRNA(Leu) + 65 L-Lysine-tRNA (Lys) + 19 L-Methionyl-tRNA (Met) + 41 L-Phenylalanyl-tRNA(Phe) + 22 L-Prolyl-tRNA(Pro) + 53 L-Seryl-tRNA(Ser) + 31 L-Threonyl-tRNA(Thr) + 2 L-Tryptophanyl-tRNA(Trp) + 29 L-Valyl-tRNA(Val) + 53 L-Aspartyl-tRNA(Asp) + 66 L-Glutamyl-tRNA(Glu) => 2794 H+ + 2794 Phosphate + 1397 ADP + 1397 GDP + 32 tRNA(Tyr) + 20 tRNA(Ala) + 37 tRNA(Arg) + 55 tRNA(Asn) + 5 tRNA(Cys) + 24 tRNA(Gln) + 17 tRNA(Gly) + 16 tRNA(His) + 37 tRNA(Ile) + 74 tRNA(Leu) + 65 tRNA(Lys) + 19 tRNA(Met) + 41 tRNA(Phe) + 22 tRNA(Pro) + 53 tRNA(Ser) + 31 tRNA(Thr) + 2 tRNA(Trp) + 29 tRNA(Val) + 53 tRNA(Asp) + 66 tRNA (Glu) + PAS_chr2-2_0196_peptide  (cytoplasm)